One subsystem of reconB (resendislab/Modeling_Heterogeneity_Cancer_Metabolism_MICOM), a genome-scale metabolic model of Homo sapiens: 12 reactions and 5 genes.

reaction | equation | compartment | EC | gene rule | PMID
RE1635 | glutathionate(1-) + 17beta-estradiol-2,3-quinone <=> 2-hydroxy-17beta-estradiol-4-S-glutathione | mitochondrion | 2.5.1.18 | GSTK1 [HGNC:16906] or GSTZ1 [HGNC:4643] or MGST1 [HGNC:7061] | 9705753
RE1635 | glutathionate(1-) + 17beta-estradiol-2,3-quinone <=> 2-hydroxy-17beta-estradiol-4-S-glutathione | endoplasmic reticulum | 2.5.1.18 | MGST1 [HGNC:7061] or MGST2 [HGNC:7063] or MGST3 [HGNC:7064] | 9705753
RE1815 | glutathionate(1-) + estrone-2,3-quinone <=> 2-hydroxyestrone-1-S-glutathione | mitochondrion | 2.5.1.18 | GSTK1 [HGNC:16906] or GSTZ1 [HGNC:4643] or MGST1 [HGNC:7061] | 12119004, 9380738
RE1815 | glutathionate(1-) + estrone-2,3-quinone <=> 2-hydroxyestrone-1-S-glutathione | endoplasmic reticulum | 2.5.1.18 | MGST1 [HGNC:7061] or MGST2 [HGNC:7063] or MGST3 [HGNC:7064] | 12119004, 9380738
RE1816 | glutathionate(1-) + 17beta-estradiol-3,4-quinone <=> 4-hydroxy-17beta-estradiol-2-S-glutathione | mitochondrion | 2.5.1.18 | GSTK1 [HGNC:16906] or GSTZ1 [HGNC:4643] or MGST1 [HGNC:7061] | 12119004, 9380738
RE1816 | glutathionate(1-) + 17beta-estradiol-3,4-quinone <=> 4-hydroxy-17beta-estradiol-2-S-glutathione | endoplasmic reticulum | 2.5.1.18 | MGST1 [HGNC:7061] or MGST2 [HGNC:7063] or MGST3 [HGNC:7064] | 12119004, 9380738
RE1817 | glutathionate(1-) + estrone-3,4-quinone <=> 4-hydroxyestrone-2-S-glutathione | mitochondrion | 2.5.1.18 | GSTK1 [HGNC:16906] or GSTZ1 [HGNC:4643] or MGST1 [HGNC:7061] | 12119004, 9380738
RE1817 | glutathionate(1-) + estrone-3,4-quinone <=> 4-hydroxyestrone-2-S-glutathione | endoplasmic reticulum | 2.5.1.18 | MGST1 [HGNC:7061] or MGST2 [HGNC:7063] or MGST3 [HGNC:7064] | 12119004, 9380738
RE2318 | glutathionate(1-) + 17beta-estradiol-2,3-quinone <=> 2-hydroxy-17beta-estradiol-1-S-glutathione | mitochondrion | 2.5.1.18 | GSTK1 [HGNC:16906] or GSTZ1 [HGNC:4643] or MGST1 [HGNC:7061] | 9380738
RE2318 | glutathionate(1-) + 17beta-estradiol-2,3-quinone <=> 2-hydroxy-17beta-estradiol-1-S-glutathione | endoplasmic reticulum | 2.5.1.18 | MGST1 [HGNC:7061] or MGST2 [HGNC:7063] or MGST3 [HGNC:7064] | 9380738
RE2319 | glutathionate(1-) + estrone-2,3-quinone <=> 2-hydroxyestrone-4-S-glutathione | mitochondrion | 2.5.1.18 | GSTK1 [HGNC:16906] or GSTZ1 [HGNC:4643] or MGST1 [HGNC:7061] | 9380738
RE2319 | glutathionate(1-) + estrone-2,3-quinone <=> 2-hydroxyestrone-4-S-glutathione | endoplasmic reticulum | 2.5.1.18 | MGST1 [HGNC:7061] or MGST2 [HGNC:7063] or MGST3 [HGNC:7064] | 9380738

Subsystem: Androgen and estrogen synthesis and metabolism